KBase model GCF_000183725.1: Methane metabolism
Organism: Sulfuricurvum kujiense DSM 16994
3 reactions and 3 genes.
The model file names no subsystems; reactions are grouped by the subsystem or pathway that their identifiers have in BiGG, VMH, KEGG or MetaCyc, so a group may be only a fragment of its pathway.

1. ATP:D-fructose-6-phosphate 1-phosphotransferase (rxn00545_c0), EC 2.7.1.11
   ATP + D-fructose-6-phosphate <=> ADP + H+ + D-fructose-1,6-bisphosphate  (cytosol)
   Genes: SULKU_RS09435

2. D-Fructose-1,6-bisphosphate 1-phosphohydrolase (rxn00549_c0), EC 3.1.3.11
   H2O + D-fructose-1,6-bisphosphate => Phosphate + D-fructose-6-phosphate  (cytosol)
   Genes: SULKU_RS07105

3. D-fructose-1,6-bisphosphate D-glyceraldehyde-3-phosphate-lyase (glycerone-phosphate-forming) (rxn00786_c0), EC 4.1.2.13
   D-fructose-1,6-bisphosphate <=> Glycerone-phosphate + Glyceraldehyde3-phosphate  (cytosol)
   Genes: SULKU_RS03195